One subsystem of Path2Models BMID000000141834, a genome-scale metabolic model of Corynebacterium diphtheriae (strain INCA 402): 2 reactions and 2 genes.
The model assigns no subsystems; reactions are grouped by the KEGG pathway of their KEGG reaction, so a group may be only a fragment of its pathway. Arrows are two-way because the pipeline did not curate directions.

1. (S)-3-Hydroxybutanoyl-CoA hydro-lyase, EC 4.2.1.-, 4.2.1.116, 4.2.1.17, 4.2.1.55
   H2O + crotonoyl-CoA(4-) ⇌ (S)-3-hydroxybutanoyl-CoA(4-)  (intracellular)
   Genes: CDB402_0699

2. Benzoyl phosphate phosphohydrolase, EC 3.6.1.7
   H2O + Benzoyl phosphate ⇌ 2 H(+) + benzoate + phosphate  (intracellular)
   Genes: CDB402_1439

Genes: CDB402_0699, CDB402_1439

Subsystem: Aminobenzoate degradation